A KEGG organism pathway
Organism: Spiroplasma poulsonii (Prokaryotes > Bacteria > Mycoplasmatota > Spiroplasma)
The steps and any description are KEGG's general ones. This genome's genes are matched to them by orthology.
Only part of this genome's gene assignments is listed here.

[Reaction sequence 1 (genes listed for only part of it)]
(1) D-Glyceraldehyde 3-phosphate + Pyruvate <=> 1-Deoxy-D-xylulose 5-phosphate. Pyruvate + D-Glyceraldehyde 3-phosphate <=> 1-Deoxy-D-xylulose 5-phosphate + CO2 (R05636, EC 2.2.1.7). Catalysed by 1-deoxy-D-xylulose-5-phosphate synthase: MNU24_01330.
(2) 1-Deoxy-D-xylulose 5-phosphate <=> 2-C-Methyl-D-erythritol 4-phosphate. 2-C-Methyl-D-erythritol 4-phosphate + NADP+ <=> 1-Deoxy-D-xylulose 5-phosphate + NADPH + H+ (R05688, EC 1.1.1.267). Catalysed by 1-deoxy-D-xylulose-5-phosphate reductoisomerase: dxr (MNU24_06940).
(3) 2-C-Methyl-D-erythritol 4-phosphate <=> 4-(Cytidine 5'-diphospho)-2-C-methyl-D-erythritol. 2-C-Methyl-D-erythritol 4-phosphate + CTP <=> 4-(Cytidine 5'-diphospho)-2-C-methyl-D-erythritol + Diphosphate (R05633, EC 2.7.7.60). Catalysed by 2-C-methyl-D-erythritol 4-phosphate cytidylyltransferase: MNU24_04930.
(4) 4-(Cytidine 5'-diphospho)-2-C-methyl-D-erythritol <=> 2-Phospho-4-(cytidine 5'-diphospho)-2-C-methyl-D-erythritol. 4-(Cytidine 5'-diphospho)-2-C-methyl-D-erythritol + ATP <=> 2-Phospho-4-(cytidine 5'-diphospho)-2-C-methyl-D-erythritol + ADP (R05634, EC 2.7.1.148). Catalysed by 4-diphosphocytidyl-2-C-methyl-D-erythritol kinase: MNU24_05420.
(5) 2-Phospho-4-(cytidine 5'-diphospho)-2-C-methyl-D-erythritol <=> 2-C-Methyl-D-erythritol 2,4-cyclodiphosphate. 2-Phospho-4-(cytidine 5'-diphospho)-2-C-methyl-D-erythritol <=> 2-C-Methyl-D-erythritol 2,4-cyclodiphosphate + CMP (R05637, EC 4.6.1.12). Catalysed by 2-C-methyl-D-erythritol 2,4-cyclodiphosphate synthase: ispF (MNU24_06180).
(6) 2-C-Methyl-D-erythritol 2,4-cyclodiphosphate <=> 1-Hydroxy-2-methyl-2-butenyl 4-diphosphate. 2-C-Methyl-D-erythritol 2,4-cyclodiphosphate + 2 Reduced ferredoxin <=> 1-Hydroxy-2-methyl-2-butenyl 4-diphosphate + H2O + 2 Oxidized ferredoxin (R08689, EC 1.17.7.1). Catalysed by (E)-4-hydroxy-3-methylbut-2-enyl-diphosphate synthase: ispG (MNU24_00485). Alternatively: 1-Hydroxy-2-methyl-2-butenyl 4-diphosphate + H2O + Oxidized flavodoxin <=> 2-C-Methyl-D-erythritol 2,4-cyclodiphosphate + Reduced flavodoxin (R10859, EC 1.17.7.3). Catalysed by (E)-4-hydroxy-3-methylbut-2-enyl-diphosphate synthase: ispG.
(7) 1-Hydroxy-2-methyl-2-butenyl 4-diphosphate <=> Isopentenyl diphosphate. 1-Hydroxy-2-methyl-2-butenyl 4-diphosphate + 2 Reduced ferredoxin + 2 H+ <=> Isopentenyl diphosphate + 2 Oxidized ferredoxin + H2O (R05884, EC 1.17.7.4). Catalysed by 4-hydroxy-3-methylbut-2-en-1-yl diphosphate reductase: ispH (MNU24_06875).
(8) Isopentenyl diphosphate <=> Dimethylallyl diphosphate. Reaction R01123.

[Further reactions]
Pyruvate <=> (S)-2-Acetolactate. (S)-2-Acetolactate + CO2 <=> 2 Pyruvate (R00226, EC 2.2.1.6). Catalysed by acetolactate synthase I/II/III large subunit: alsS (MNU24_05255).
2-Oxobutanoate <=> (S)-2-Aceto-2-hydroxybutanoate. Pyruvate + 2-Oxobutanoate <=> (S)-2-Aceto-2-hydroxybutanoate + CO2 (R08648, EC 2.2.1.6). Catalysed by acetolactate synthase I/II/III large subunit: alsS.
Glycine <=> Ammonia. Glycine + Tetrahydrofolate + NAD+ <=> 5,10-Methylenetetrahydrofolate + Ammonia + CO2 + NADH + H+ (R01221, EC 1.4.1.27). Catalysed by dihydrolipoyl dehydrogenase: lpdA (MNU24_06760).
5-Amino-6-(5'-phospho-D-ribitylamino)uracil <=> 5-Amino-6-(1-D-ribitylamino)uracil. 5-Amino-6-(5'-phospho-D-ribitylamino)uracil + H2O <=> 5-Amino-6-(1-D-ribitylamino)uracil + Orthophosphate (R07280, EC 3.1.3.104). Catalysed by 5-amino-6-(5-phospho-D-ribitylamino)uracil phosphatase: MNU24_04005.
Riboflavin <=> FMN. ATP + Riboflavin <=> ADP + FMN (R00549, EC 2.7.1.26). Catalysed by riboflavin kinase / FMN adenylyltransferase: MNU24_01455.
FMN <=> FAD. ATP + FMN <=> Diphosphate + FAD (R00161, EC 2.7.7.2). Catalysed by riboflavin kinase / FMN adenylyltransferase: MNU24_01455.
D-Fructose 6-phosphate <=> D-Mannose 6-phosphate. D-Mannose 6-phosphate <=> D-Fructose 6-phosphate (R00772, EC 5.3.1.8). Catalysed by mannose-6-phosphate isomerase: MNU24_05550.
L-Methionine <=> S-Adenosyl-L-methionine. Orthophosphate + Diphosphate + S-Adenosyl-L-methionine <=> ATP + L-Methionine + H2O (R00177, EC 2.5.1.6). Catalysed by S-adenosylmethionine synthetase: metK (MNU24_05785).
Carbamoyl phosphate <=> L-Citrulline. Carbamoyl phosphate + L-Ornithine <=> Orthophosphate + L-Citrulline (R01398, EC 2.1.3.3). Catalysed by ornithine carbamoyltransferase: argF (MNU24_06265).
L-Ornithine <=> D-Ornithine (R00672, EC 5.1.1.12). Catalysed by ornithine racemase: MNU24_02980.
trans,trans-Farnesyl diphosphate <=> di-trans,poly-cis-Undecaprenyl diphosphate. trans,trans-Farnesyl diphosphate + 8 Isopentenyl diphosphate <=> di-trans,poly-cis-Undecaprenyl diphosphate + 8 Diphosphate (R06447, EC 2.5.1.31). Catalysed by undecaprenyl diphosphate synthase: uppS (MNU24_06950).
Pyruvate <=> Phosphoenolpyruvate. ATP + Pyruvate <=> ADP + Phosphoenolpyruvate (R00200, EC 2.7.1.40). Catalysed by pyruvate kinase: pyk (MNU24_01895).
Pyruvate <=> Acetyl-CoA. Pyruvate + CoA + NAD+ <=> Acetyl-CoA + CO2 + NADH + H+ (R00209, EC 1.2.1.104). Catalysed by pyruvate dehydrogenase E1 component subunit alpha: pdhA (MNU24_06745); pyruvate dehydrogenase E1 component subunit beta: MNU24_06750; dihydrolipoyl dehydrogenase: lpdA; pyruvate dehydrogenase E2 component (dihydrolipoyllysine-residue acetyltransferase): MNU24_06755.
Dimethylallyl diphosphate <=> tRNA containing 6-isopentenyladenosine. Dimethylallyl diphosphate + tRNA adenine <=> Diphosphate + tRNA containing 6-isopentenyladenosine (R01122, EC 2.5.1.75). Catalysed by tRNA dimethylallyltransferase: miaA (MNU24_00645).
Dimethylallyl diphosphate <=> 1-Hydroxy-2-methyl-2-butenyl 4-diphosphate. Dimethylallyl diphosphate + 2 Oxidized ferredoxin + H2O <=> 1-Hydroxy-2-methyl-2-butenyl 4-diphosphate + 2 Reduced ferredoxin + 2 H+ (R08210, EC 1.17.7.4). Catalysed by 4-hydroxy-3-methylbut-2-en-1-yl diphosphate reductase: ispH.
(S)-2-Acetolactate <=> (R)-Acetoin. (S)-2-Acetolactate <=> (R)-Acetoin + CO2 (R02948, EC 4.1.1.5). Catalysed by acetolactate decarboxylase: budA (MNU24_05250).
2-Oxoglutarate <=> Succinyl-CoA. 2-Oxoglutarate + CoA + NAD+ <=> Succinyl-CoA + CO2 + NADH + H+ (R08549, EC 1.2.1.105). Catalysed by dihydrolipoyl dehydrogenase: lpdA.
3-Phospho-D-glycerate <=> 3-Phospho-D-glyceroyl phosphate. ATP + 3-Phospho-D-glycerate <=> ADP + 3-Phospho-D-glyceroyl phosphate (R01512, EC 2.7.2.3). Catalysed by phosphoglycerate kinase: MNU24_05950.
L-Cystathionine <=> L-Homocysteine. L-Cystathionine + H2O <=> L-Homocysteine + Ammonia + Pyruvate (R01286, EC 4.4.1.13). Catalysed by cysteine-S-conjugate beta-lyase: MNU24_03920.
2-Phospho-D-glycerate <=> Phosphoenolpyruvate. 2-Phospho-D-glycerate <=> Phosphoenolpyruvate + H2O (R00658, EC 4.2.1.11). Catalysed by enolase 1/2/3: eno (MNU24_02805).
2-Phospho-D-glycerate <=> 3-Phospho-D-glycerate (R01518, EC 5.4.2.12). Catalysed by 2,3-bisphosphoglycerate-independent phosphoglycerate mutase: gpmI (MNU24_03520).
Ammonia <=> Carbamoyl phosphate. ATP + Ammonia + HCO3- <=> ADP + Carbamoyl phosphate + H2O (R00150, EC 2.7.2.2). Catalysed by carbamate kinase: arcC (MNU24_06275).
ATP + Glycerol <=> ADP + sn-Glycerol 3-phosphate (R00847, EC 2.7.1.30). Catalysed by glycerol kinase: glpK (MNU24_02785).
Phosphatidate <=> CDP-diacylglycerol. CTP + Phosphatidate <=> Diphosphate + CDP-diacylglycerol (R01799, EC 2.7.7.41). Catalysed by phosphatidate cytidylyltransferase: MNU24_06945.
Phosphatidate <=> 1-Acyl-sn-glycerol 3-phosphate. Phosphatidate + CoA <=> 1-Acyl-sn-glycerol 3-phosphate + Acyl-CoA (R02241, EC 2.3.1.51). Catalysed by 1-acyl-sn-glycerol-3-phosphate acyltransferase: MNU24_02620.
sn-Glycerol 3-phosphate <=> Glycerone phosphate. sn-Glycerol 3-phosphate + FAD <=> Glycerone phosphate + FADH2 (R00848, EC 1.1.5.3). Catalysed by glycerol-3-phosphate dehydrogenase: glpO (MNU24_02780).
sn-Glycerol 3-phosphate <=> 1-Acyl-sn-glycerol 3-phosphate. Acyl phosphate + sn-Glycerol 3-phosphate <=> 1-Acyl-sn-glycerol 3-phosphate + Orthophosphate (R12241, EC 2.3.1.275). Catalysed by acyl phosphate:glycerol-3-phosphate acyltransferase: plsY (MNU24_08085).
D-Ribulose 5-phosphate <=> D-Xylulose 5-phosphate (R01529, EC 5.1.3.1). Catalysed by ribulose-phosphate 3-epimerase: MNU24_01065, rpe (MNU24_03170).
D-Fructose 6-phosphate <=> D-Fructose 1,6-bisphosphate. ATP + D-Fructose 6-phosphate <=> ADP + D-Fructose 1,6-bisphosphate (R00756, EC 2.7.1.11). Catalysed by 6-phosphofructokinase 1: pfkA (MNU24_01900).
D-Fructose 1,6-bisphosphate <=> Glycerone phosphate + D-Glyceraldehyde 3-phosphate (R01068, EC 4.1.2.13). Catalysed by fructose-bisphosphate aldolase, class II: fba (MNU24_05265).
D-Glyceraldehyde 3-phosphate <=> Glycerone phosphate (R01015, EC 5.3.1.1). Catalysed by triosephosphate isomerase (TIM): tpiA (MNU24_05995).
D-Glyceraldehyde 3-phosphate <=> 3-Phospho-D-glyceroyl phosphate. D-Glyceraldehyde 3-phosphate + Orthophosphate + NAD+ <=> 3-Phospho-D-glyceroyl phosphate + NADH + H+ (R01061, EC 1.2.1.12). Catalysed by glyceraldehyde 3-phosphate dehydrogenase (phosphorylating): gap (MNU24_06095).
D-Glyceraldehyde 3-phosphate + D-Fructose 6-phosphate <=> D-Erythrose 4-phosphate + D-Xylulose 5-phosphate. D-Fructose 6-phosphate + D-Glyceraldehyde 3-phosphate <=> D-Erythrose 4-phosphate + D-Xylulose 5-phosphate (R01067, EC 2.2.1.1). Catalysed by transketolase: tkt (MNU24_01430), tkt (MNU24_01580).
D-Glyceraldehyde 3-phosphate + Sedoheptulose 7-phosphate <=> D-Xylulose 5-phosphate + D-Ribose 5-phosphate. Sedoheptulose 7-phosphate + D-Glyceraldehyde 3-phosphate <=> D-Ribose 5-phosphate + D-Xylulose 5-phosphate (R01641, EC 2.2.1.1). Catalysed by transketolase: tkt.
D-Ribose 5-phosphate <=> 5-Phospho-alpha-D-ribose 1-diphosphate. ATP + D-Ribose 5-phosphate <=> AMP + 5-Phospho-alpha-D-ribose 1-diphosphate (R01049, EC 2.7.6.1). Catalysed by ribose-phosphate pyrophosphokinase: MNU24_05875.
D-Ribose 5-phosphate <=> D-Ribulose 5-phosphate (R01056, EC 5.3.1.6). Catalysed by ribose 5-phosphate isomerase B: rpiB (MNU24_05855).
2-Oxoadipate <=> Glutaryl-CoA. 2-Oxoadipate + CoA + NAD+ <=> Glutaryl-CoA + CO2 + NADH + H+ (R01933, EC 1.2.1.-). Catalysed by dihydrolipoyl dehydrogenase: lpdA.
L-Arginine <=> L-Citrulline. L-Arginine + H2O <=> L-Citrulline + Ammonia (R00552, EC 3.5.3.6). Catalysed by arginine deiminase: MNU24_06260.
Agmatine <=> N-Carbamoylputrescine. Agmatine + H2O <=> N-Carbamoylputrescine + Ammonia (R01416, EC 3.5.3.12). Catalysed by agmatine deiminase: aguA (MNU24_05955).
D-Glucose 1-phosphate <=> alpha-D-Glucose 6-phosphate (R00959, EC 5.4.2.2). Catalysed by phosphoglucomutase: MNU24_06720.
D-Glucose 1-phosphate <=> D-Glucose 6-phosphate (R08639, EC 5.4.2.2). Catalysed by phosphoglucomutase: MNU24_06720.
Aminofructose 6-phosphate <=> Iminoerythrose 4-phosphate. Aminofructose 6-phosphate + D-Ribose 5-phosphate <=> Iminoerythrose 4-phosphate + Sedoheptulose 7-phosphate (R06590, EC 2.2.1.1). Catalysed by transketolase: tkt.
AMP <=> ADP. ATP + AMP <=> 2 ADP (R00127, EC 2.7.4.3). Catalysed by adenylate kinase: MNU24_06550.
IMP <=> Xanthosine 5'-phosphate. IMP + NAD+ + H2O <=> Xanthosine 5'-phosphate + NADH + H+ (R01130, EC 1.1.1.205). Catalysed by IMP dehydrogenase: guaB (MNU24_05085).
Xanthosine 5'-phosphate <=> Xanthine. Xanthosine 5'-phosphate + Diphosphate <=> Xanthine + 5-Phospho-alpha-D-ribose 1-diphosphate (R02142, EC 2.4.2.8). Catalysed by hypoxanthine phosphoribosyltransferase: hpt (MNU24_07250).
Xanthosine <=> Xanthine. Xanthosine + Orthophosphate <=> Xanthine + alpha-D-Ribose 1-phosphate (R02297, EC 2.4.2.1). Catalysed by purine-nucleoside phosphorylase: MNU24_03890; purine-nucleoside phosphorylase: deoD (MNU24_01590).
L-Asparagine <=> L-Aspartate. ATP + L-Aspartate + Ammonia <=> AMP + Diphosphate + L-Asparagine (R00483, EC 6.3.1.1). Catalysed by aspartate--ammonia ligase: MNU24_04935.
(S)-Lactate <=> Pyruvate. (S)-Lactate + NAD+ <=> Pyruvate + NADH + H+ (R00703, EC 1.1.1.27). Catalysed by L-lactate dehydrogenase: MNU24_02510.
Apo-[acyl-carrier protein] <=> Acyl-carrier protein. CoA + Apo-[acyl-carrier protein] <=> Adenosine 3',5'-bisphosphate + Acyl-carrier protein (R01625, EC 2.7.8.7). Catalysed by holo-[acyl-carrier protein] synthase: MNU24_02055.
1-(5'-Phosphoribosyl)-5-amino-4-(N-succinocarboxamide)-imidazole <=> 1-(5'-Phosphoribosyl)-5-amino-4-imidazolecarboxamide. 1-(5'-Phosphoribosyl)-5-amino-4-(N-succinocarboxamide)-imidazole <=> Fumarate + 1-(5'-Phosphoribosyl)-5-amino-4-imidazolecarboxamide (R04559, EC 4.3.2.2). Catalysed by adenylosuccinate lyase: purB (MNU24_06210).
Enzyme N6-(dihydrolipoyl)lysine + NAD+ <=> Enzyme N6-(lipoyl)lysine + NADH + H+ (R07618, EC 1.8.1.4). Catalysed by dihydrolipoyl dehydrogenase: lpdA.
Sinigrin-6-phosphate + H2O <=> Allyl isothiocyanate + Sulfate + D-Glucose 6-phosphate (R13792, EC 3.2.1.86). Catalysed by 6-phospho-beta-glucosidase: MNU24_05660.

[Other genes on the map]
plsX (MNU24_03950): phosphate acyltransferase PlsX [K03621; EC 2.3.1.274]

This pathway is Biosynthesis of secondary metabolites - Spiroplasma poulsonii.
KEGG pathway spou01110
Class: Pathway map

[Related pathways]
Glycolysis / Gluconeogenesis; Citrate cycle (TCA cycle); Pentose phosphate pathway; Arginine biosynthesis; Purine metabolism; Alanine, aspartate and glutamate metabolism; Glycine, serine and threonine metabolism; Cysteine and methionine metabolism; Valine, leucine and isoleucine degradation; Valine, leucine and isoleucine biosynthesis; Starch and sucrose metabolism; Glycerophospholipid metabolism; Glyoxylate and dicarboxylate metabolism; Butanoate metabolism; Riboflavin metabolism; Pantothenate and CoA biosynthesis; Porphyrin metabolism; Terpenoid backbone biosynthesis
